# 2-Acyl-sn-glycero-3-phosphoglycerol (N-C18:0) metabolism (SMP0678378)

Organism: Shewanella denitrificans (strain OS217 / ATCC BAA-1090 / DSM 15013)
Category: Metabolite Pathway / Metabolic
Propagated by homology from SMP0653541

## Summary
The metabolism of 1-Acyl-sn-glycero-3-phosphoethanolamine compounds represents a tightly coordinated sequence of biosynthetic and degradative processes that connect lipid metabolism with central carbon pathways such as glycolysis. The pathway typically begins with the formation of glycerol 3-phosphate, generated through the NADPH-dependent reduction of dihydroxyacetone phosphate (DHAP) by glycerol-3-phosphate dehydrogenase, linking the lipid pathway to glycolytic intermediates. This glycerol 3-phosphate then serves as a foundational scaffold for phospholipid biosynthesis. In the first acylation step, glycerol-3-phosphate acyltransferase transfers an acyl group from a corresponding acyl-CoA (such as lauroyl-, myristoyl-, or palmitoyl-CoA) to the sn-1 position, producing a lysophosphatidic acid (LysoPA) species. A second acyl chain, typically unsaturated, is added at the sn-2 position by 1-acylglycerol-3-phosphate O-acyltransferase, forming a fully acylated phosphatidic acid (PA). This PA is then activated by CDP-diglyceride synthetase using cytidine triphosphate (CTP) to yield CDP-diacylglycerol (CDP-DG), a key intermediate in the biosynthesis of phospholipids. Through the action of phosphatidylserine synthase, L-serine is incorporated to form phosphatidylserine (PS), which is subsequently decarboxylated by phosphatidylserine decarboxylase to produce phosphatidylethanolamine (PE). This PE can then undergo N-acylation of its ethanolamine headgroup, catalyzed by phospholipase A1, which transfers an additional acyl group (often saturated) from an acyl-CoA to form 1-Acyl-sn-glycero-3-phosphoethanolamine (N-acyl-PE). At this point, the N-acyl-PE molecule may function as a membrane-associated signaling or structural lipid. However, it can also be routed back into central metabolism. Glycerophosphoryl diester phosphodiesterase hydrolyzes the compound to yield 1-acyl-sn-glycerol 3-phosphate, ethanolamine, and a proton. The liberated ethanolamine is further catabolized by ethanolamine ammonia-lyase, which converts it into acetaldehyde and ammonia. Acetaldehyde is then oxidized by acetaldehyde dehydrogenase in the presence of NAD⁺ and Coenzyme A to form acetyl-CoA, a core metabolic intermediate that feeds directly into the TCA cycle or glycolysis via the acetyl-CoA.